blankName (bioengtaltech/eciYali5-GEM): Tryptophan metabolism
Organism: Yarrowia lipolytica CLIB122
12 reactions and 8 genes.

reaction | equation | compartment | EC | gene rule | PMID
1056: tryptophan transaminase | 2-oxoglutarate + L-tryptophan + 0.027448 prot_Q6C551 -> L-glutamate + indole-3-pyruvate | cytoplasm | - | YALI0E20977g | -
1057: tryptophanyl-tRNA synthetase | ATP + L-tryptophan + tRNA(Trp) + 0.561709 prot_Q6CFA0 -> diphosphate + AMP + Trp-tRNA(Trp)_C26H31N7O11PR(C5H8O6PR)n | cytoplasm | - | YALI0B08943g | -
1058: tryptophanyl-tRNA synthetase | ATP [mitochondrion] + L-tryptophan [mitochondrion] + tRNA(Trp), mitchondrial [mitochondrion] + 0.462721 prot_Q6CBI6 [cytoplasm] -> diphosphate [mitochondrion] + AMP [mitochondrion] + Trp-tRNA(Trp)_C26H31N7O11PR(C5H8O6PR)n [mitochondrion] | several | - | YALI0C18425g | -
694: L-tryptophan:oxygen 2,3-oxidoreductase (decyclizing) | oxygen + L-tryptophan + 1.35766 prot_Q6C0A4 -> N-formyl-L-kynurenine | cytoplasm | - | YALI0F26455g | -
762: N-formyl-L-kynurenine amidohydrolase | H2O + N-formyl-L-kynurenine + 7.3349 prot_Q6C490 -> H+_p+1 + formate + L-kynurenine | cytoplasm | - | YALI0E28787g | -
671: kynurenine 3-monooxygenase | H+_p+1 + oxygen + NADPH + L-kynurenine + 1.34695 prot_Q6C9M8 -> 3-hydroxy-L-kynurenine + H2O + NADP(+) | cytoplasm | - | YALI0D09867g | -
45: 3-hydroxy-L-kynurenine hydrolase | 3-hydroxy-L-kynurenine + H2O + 3.84214 prot_Q6CDM0 -> 3-hydroxyanthranilate + L-alanine | cytoplasm | - | YALI0B22902g | -
58: 3-hydroxyanthranilate 3,4-dioxygenase | oxygen + 3-hydroxyanthranilate + 0.217222 prot_Q6CFX1 -> H+_p+1 + 2-amino-3-carboxymuconate-6-semialdehyde | cytoplasm | - | YALI0B02852g | -
2112_REV: kynurenine aminotransferase (reversible) | L-alanine + kynurenic acid + 0.00883712 prot_Q6C490 -> pyruvate + L-kynurenine | cytoplasm | - | YALI0E28787g | -
2112: kynurenine aminotransferase | pyruvate + L-kynurenine + 0.0677073 prot_Q6C490 -> L-alanine + kynurenic acid | cytoplasm | - | YALI0E28787g | -
2113: spontaneous kynurenic acid to quinaldic acid | kynurenic acid -> quinaldic acid | cytoplasm | - | - | -
670: kynureninase | H2O + L-kynurenine + 0.840469 prot_Q6CDM0 -> H+_p+1 + L-alanine + anthranilate | cytoplasm | - | YALI0B22902g | -

Genes: YALI0E20977g, YALI0B08943g, YALI0C18425g, YALI0E28787g, YALI0B22902g, YALI0B02852g, YALI0D09867g, YALI0F26455g